One subsystem of iJO1366 (benit005/ADI_pathway), a genome-scale metabolic model of Escherichia coli str. K-12 substr. MG1655: 219 reactions and 179 genes (part 1 of 2).
The model file names no subsystems; reactions are grouped by the subsystem or pathway that their identifiers have in BiGG, VMH, KEGG or MetaCyc, so a group may be only a fragment of its pathway.

1. Acyl-carrier protein synthase, EC 2.7.8.7
   Apoprotein + CoA → Acyl carrier protein + H+ + Adenosine 3',5'-bisphosphate  (cytosol)
   Genes: acpT [b3475] or acpS [b2563]

2. 4-amino-4-deoxychorismate synthase, EC 2.6.1.85
   Chorismate + L-Glutamine → 4-amino-4-deoxychorismate + L-Glutamate  (cytosol)
   Genes: pabA [b3360] and pabB [b1812]

3. 4-aminobenzoate synthase, EC 4.1.3.38
   4-amino-4-deoxychorismate → 4-Aminobenzoate + H+ + Pyruvate  (cytosol)
   Genes: pabC [b1096]

4. Dihydropteroate synthase, EC 2.5.1.15
   4-Aminobenzoate + 6-hydroxymethyl-dihydropterin pyrophosphate → Dihydropteroate + Diphosphate  (cytosol)
   Genes: folP [b3177]

5. Dihydrofolate synthase, EC 6.3.2.12, 6.3.2.17
   ATP + Dihydropteroate + L-Glutamate → ADP + 7,8-Dihydrofolate + H+ + Phosphate  (cytosol)
   Genes: folC [b2315]

6. Dihydrofolate reductase, EC 1.5.1.3
   7,8-Dihydrofolate + H+ + NADPH ⇌ NADP+ + 5,6,7,8-Tetrahydrofolate  (cytosol)
   Genes: folM [b1606] or folA [b0048]

7. 1-deoxy-D-xylulose 5-phosphate synthase, EC 2.2.1.7
   Glyceraldehyde 3-phosphate + H+ + Pyruvate → CO2 + 1-deoxy-D-xylulose 5-phosphate  (cytosol)
   Genes: dxs [b0420]

8. 1-deoxy-D-xylulose reductoisomerase, EC 1.1.1.267
   1-deoxy-D-xylulose 5-phosphate + H+ + NADPH → 2-C-methyl-D-erythritol 4-phosphate + NADP+  (cytosol)
   Genes: dxr [b0173]

9. 2-C-methyl-D-erythritol 4-phosphate cytidylyltransferase, EC 2.7.7.60
   2-C-methyl-D-erythritol 4-phosphate + CTP + H+ → 4-(cytidine 5'-diphospho)-2-C-methyl-D-erythritol + Diphosphate  (cytosol)
   Genes: ispD [b2747]

10. 4-(cytidine 5'-diphospho)-2-C-methyl-D-erythritol kinase, EC 2.7.1.148
   4-(cytidine 5'-diphospho)-2-C-methyl-D-erythritol + ATP → 2-phospho-4-(cytidine 5'-diphospho)-2-C-methyl-D-erythritol + ADP + H+  (cytosol)
   Genes: ispE [b1208]

11. 2-C-methyl-D-erythritol 2,4-cyclodiphosphate synthase, EC 4.6.1.12
   2-phospho-4-(cytidine 5'-diphospho)-2-C-methyl-D-erythritol → 2-C-methyl-D-erythritol 2,4-cyclodiphosphate + CMP  (cytosol)
   Genes: ispF [b2746]

12. 2C-methyl-D-erythritol 2,4 cyclodiphosphate dehydratase
   2-C-methyl-D-erythritol 2,4-cyclodiphosphate + 2 Flavodoxin reduced + H+ → 2 Flavodoxin semi oxidized + 1-hydroxy-2-methyl-2-(E)-butenyl 4-diphosphate + H2O  (cytosol)
   Genes: (fldB [b2895] and ispG [b2515]) or (fldA [b0684] and ispG [b2515])

13. 1-hydroxy-2-methyl-2-(E)-butenyl 4-diphosphate reductase (dmpp), EC 1.17.1.2
   1-hydroxy-2-methyl-2-(E)-butenyl 4-diphosphate + H+ + NADH → Dimethylallyl diphosphate + H2O + NAD+  (cytosol)
   Genes: ispH [b0029]

14. Dimethylallyltranstransferase, EC 2.5.1.1
   Dimethylallyl diphosphate + Isopentenyl diphosphate → Geranyl diphosphate + Diphosphate  (cytosol)
   Genes: ispA [b0421]

15. Geranyltranstransferase, EC 2.5.1.10
   Geranyl diphosphate + Isopentenyl diphosphate → Farnesyl diphosphate + Diphosphate  (cytosol)
   Genes: ispA [b0421]

16. Heme O synthase, EC 2.5.1.-
   Farnesyl diphosphate + H2O + Protoheme → Heme O + Diphosphate  (cytosol)
   Genes: cyoE [b0428]

17. Octaprenyl pyrophosphate synthase, EC 2.5.1.90
   Farnesyl diphosphate + 5 Isopentenyl diphosphate → All-trans-Octaprenyl diphosphate + 5 Diphosphate  (cytosol)
   Genes: ispB [b3187]

18. 1,4-dihydroxy-2-naphthoate octaprenyltransferase, EC 2.5.1.74
   1,4-Dihydroxy-2-naphthoate + H+ + All-trans-Octaprenyl diphosphate → 2-Demethylmenaquinol 8 + CO2 + Diphosphate  (cytosol)
   Genes: menA [b3930]

19. S-adenosylmethione:2-demthylmenaquinole methyltransferase (menaquinone 8), EC 2.1.1.163
   2-Demethylmenaquinol 8 + S-Adenosyl-L-methionine → S-Adenosyl-L-homocysteine + H+ + Menaquinol 8  (cytosol)
   Genes: ubiE [b3833]

20. Hydroxybenzoate octaprenyltransferase, EC 2.5.1.39
   4-Hydroxybenzoate + All-trans-Octaprenyl diphosphate → 3-Octaprenyl-4-hydroxybenzoate + Diphosphate  (cytosol)
   Genes: ubiA [b4040]

21. Octaprenyl-hydroxybenzoate decarboxylase, EC 4.1.1.98
   3-Octaprenyl-4-hydroxybenzoate + H+ → 2-Octaprenylphenol + CO2  (cytosol)
   Genes: ubiD [b3843] and ubiX [b2311]

22. 2-Octaprenylphenol hydroxylase
   2-Octaprenylphenol + 0.5 O2 → 2-Octaprenyl-6-hydroxyphenol  (cytosol)
   Genes: ubiB [b3835]

23. 2-octaprenyl-6-hydroxyphenol methylase, EC 2.1.1.222
   2-Octaprenyl-6-hydroxyphenol + S-Adenosyl-L-methionine → 2-Octaprenyl-6-methoxyphenol + S-Adenosyl-L-homocysteine + H+  (cytosol)
   Genes: ubiG [b2232]

24. 2-octaprenyl-6-methoxyphenol hydroxylase
   2-Octaprenyl-6-methoxyphenol + 0.5 O2 → 2-Octaprenyl-6-methoxy-1,4-benzoquinol  (cytosol)
   Genes: ubiH [b2907]

25. 2-Octaprenyl-6-methoxy-benzoquinol methylase, EC 2.1.1.201
   2-Octaprenyl-6-methoxy-1,4-benzoquinol + S-Adenosyl-L-methionine → 2-Octaprenyl-3-methyl-6-methoxy- 1,4-benzoquinol + S-Adenosyl-L-homocysteine + H+  (cytosol)
   Genes: ubiE [b3833]

26. 2-Octaprenyl-3-methyl-6-methoxy-1,4-benzoquinol hydroxylase
   2-Octaprenyl-3-methyl-6-methoxy- 1,4-benzoquinol + 0.5 O2 → 2-Octaprenyl-3-methyl-5-hydroxy-6-methoxy-1,4-benzoquinol  (cytosol)
   Genes: ubiF [b0662]

27. 3-Dimethylubiquinonol 3-methyltransferase, EC 2.1.1.64
   2-Octaprenyl-3-methyl-5-hydroxy-6-methoxy-1,4-benzoquinol + S-Adenosyl-L-methionine → S-Adenosyl-L-homocysteine + H+ + Ubiquinol-8  (cytosol)
   Genes: ubiG [b2232]

28. 2-Octaprenyl-3-methyl-6-methoxy-1,4-benzoquinol hydroxylase (anaerobic)
   2-Octaprenyl-3-methyl-6-methoxy- 1,4-benzoquinol + 2 ATP + 3 H2O + NAD+ → 2-Octaprenyl-3-methyl-5-hydroxy-6-methoxy-1,4-benzoquinol + 2 ADP + 3 H+ + NADH + 2 Phosphate  (cytosol)

29. 2-octaprenyl-6-methoxyphenol hydroxylase (anaerobic)
   2-Octaprenyl-6-methoxyphenol + 2 ATP + 3 H2O + NAD+ → 2-Octaprenyl-6-methoxy-1,4-benzoquinol + 2 ADP + 3 H+ + NADH + 2 Phosphate  (cytosol)

30. 2-Octaprenylphenol hydroxylase (anaerobic)
   2-Octaprenylphenol + 2 ATP + 3 H2O + NAD+ → 2-Octaprenyl-6-hydroxyphenol + 2 ADP + 3 H+ + NADH + 2 Phosphate  (cytosol)

31. Undecaprenyl diphosphate synthase, EC 2.5.1.31
   Farnesyl diphosphate + 8 Isopentenyl diphosphate → 8 Diphosphate + Undecaprenyl diphosphate  (cytosol)
   Genes: ispU [b0174]

32. Isopentenyl-diphosphate D-isomerase, EC 5.3.3.2
   Isopentenyl diphosphate ⇌ Dimethylallyl diphosphate  (cytosol)
   Genes: idi [b2889]

33. 1-hydroxy-2-methyl-2-(E)-butenyl 4-diphosphate reductase (ipdp), EC 1.17.1.2
   1-hydroxy-2-methyl-2-(E)-butenyl 4-diphosphate + H+ + NADH → H2O + Isopentenyl diphosphate + NAD+  (cytosol)
   Genes: ispH [b0029]

34. Pyridoxine 5'-phosphate synthase
   1-deoxy-D-xylulose 5-phosphate + NAD+ + O-Phospho-4-hydroxy-L-threonine → CO2 + 2 H2O + H+ + NADH + Pyridoxine 5'-phosphate + Phosphate  (cytosol)
   Genes: pdxA [b0052] and pdxJ [b2564]

35. Pyridoxine 5'-phosphate oxidase (anaerboic
   NAD+ + Pyridoxine 5'-phosphate → H+ + NADH + Pyridoxal 5'-phosphate  (cytosol)

36. D-alanine transaminase
   D-Alanine + Pyridoxal 5'-phosphate → Pyridoxamine 5'-phosphate + Pyruvate  (cytosol)
   Genes: glyA [b2551] or ltaE [b0870]

37. Hypothetical enyme, EC 3.1.3.74
   H2O + Pyridoxamine 5'-phosphate → Phosphate + Pyridoxamine  (cytosol)

38. Pyridoxamine kinase, EC 2.7.1.35
   ATP + Pyridoxamine → ADP + H+ + Pyridoxamine 5'-phosphate  (cytosol)
   Genes: pdxK [b2418]

39. Pyridoxamine 5'-phosphate oxidase, EC 1.4.3.5
   H2O + O2 + Pyridoxamine 5'-phosphate → Hydrogen peroxide + Ammonium + Pyridoxal 5'-phosphate  (cytosol)
   Genes: pdxH [b1638]

40. Alanine transaminase
   L-Alanine + Pyridoxal 5'-phosphate → Pyridoxamine 5'-phosphate + Pyruvate  (cytosol)
   Genes: ltaE [b0870] or glyA [b2551]

41. Pyridoxal 5-phosphate phosphatase, EC 3.1.3.74
   H2O + Pyridoxal 5'-phosphate → Phosphate + Pyridoxal  (cytosol)
   Genes: cof [b0446] or yigL [b3826] or ybhA [b0766]

42. Pyridoxal kinase, EC 2.7.1.35
   ATP + Pyridoxal → ADP + H+ + Pyridoxal 5'-phosphate  (cytosol)
   Genes: pdxY [b1636] or pdxK [b2418]

43. Pyridoxine 5'-phosphate oxidase, EC 1.4.3.5
   O2 + Pyridoxine 5'-phosphate → Hydrogen peroxide + Pyridoxal 5'-phosphate  (cytosol)
   Genes: pdxH [b1638]

44. Pyridoxine 5-phosphate phosphatase, EC 3.1.3.74
   H2O + Pyridoxine 5'-phosphate → Phosphate + Pyridoxine  (cytosol)
   Genes: ybhA [b0766]

45. Pyridoxine kinase, EC 2.7.1.35
   ATP + Pyridoxine → ADP + H+ + Pyridoxine 5'-phosphate  (cytosol)
   Genes: pdxK [b2418]

46. Thiazole phosphate synthesis
   ATP + Dehydroglycine + 1-deoxy-D-xylulose 5-phosphate + H+ + IscS with bound sulfur + NADPH → 4-Methyl-5-(2-phosphoethyl)-thiazole + AMP + CO2 + 2 H2O + IscS sulfur acceptor protein + NADP+ + Diphosphate  (cytosol)
   Genes: iscS [b2530] and thiF [b3992] and thiH [b3990] and thiI [b0423] and thiS [b4407]

47. Thiamine-phosphate diphosphorylase, EC 2.5.1.3
   2-Methyl-4-amino-5-hydroxymethylpyrimidine diphosphate + 4-Methyl-5-(2-phosphoethyl)-thiazole + H+ → Diphosphate + Thiamin monophosphate  (cytosol)
   Genes: thiE [b3993]

48. Thiamine-phosphate kinase, EC 2.7.4.16
   ATP + Thiamin monophosphate → ADP + Thiamine diphosphate  (cytosol)
   Genes: thiL [b0417]

49. Thiamin pyrophosphatase, EC 3.6.1.-, 3.6.1.15
   H2O + Thiamine diphosphate → H+ + Phosphate + Thiamin monophosphate  (cytosol)
   Genes: nudJ [b1134]

50. ThDP adenylyl transferase, EC 2.7.7
   ADP + H+ + Thiamine diphosphate → Adenosine thiamine triphosphate + Phosphate  (cytosol)

51. ISC Cysteine desulfuration
   L-Cysteine + IscS sulfur acceptor protein → L-Alanine + IscS with bound sulfur  (cytosol)
   Genes: iscS [b2530]

52. 8-amino-7-oxononanoate synthase, EC 2.3.1.47
   L-Alanine + Pimeloyl-[acyl-carrier protein] → 8-Amino-7-oxononanoate + Acyl carrier protein + CO2  (cytosol)
   Genes: bioF [b0776]

53. Adenosylmethionine-8-amino-7-oxononanoate transaminase, EC 2.6.1.62
   8-Amino-7-oxononanoate + S-Adenosyl-L-methionine ⇌ S-Adenosyl-4-methylthio-2-oxobutanoate + 7,8-Diaminononanoate  (cytosol)
   Genes: bioA [b0774]

54. Dethiobiotin synthase, EC 6.3.3.3
   ATP + CO2 + 7,8-Diaminononanoate → ADP + Dethiobiotin + 3 H+ + Phosphate  (cytosol)
   Genes: bioD [b0778]

55. Biotin synthase
   [2Fe-2S] iron-sulfur cluster + S-Adenosyl-L-methionine + Dethiobiotin → [2Fe-1S] desulfurated iron-sulfur cluster + Biotin + 5'-Deoxyadenosine + H+ + L-Methionine  (cytosol)
   Genes: bioB [b0775]

56. ISC [2Fe-2S] regeneration
   [2Fe-1S] desulfurated iron-sulfur cluster + IscS with bound sulfur + IscU scaffold protein → 4 H+ + IscS sulfur acceptor protein + IscU with bound [2Fe-2S] cluster  (cytosol)
   Genes: iscS [b2530] and iscU [b2529]

57. ISC [2Fe-2S] Synthesis II
   FADH2 + 2 Fe2+ + 2 IscS with bound sulfur + IscU with bound [2Fe-2S] cluster → FAD + 6 H+ + 2 IscS sulfur acceptor protein + IscU with two bound [2Fe-2S] clusters  (cytosol)
   Genes: cyaY [b3807] and iscS [b2530] and iscU [b2529]

58. ISC [4Fe-4S] Reduction
   FADH2 + 2 H+ + IscU with two bound [2Fe-2S] clusters → FAD + IscU with bound [4Fe-4S] cluster  (cytosol)
   Genes: iscU [b2529]

59. ISC [4Fe-4S] Transfer
   4 H+ + IscU with bound [4Fe-4S] cluster → [4Fe-4S] iron-sulfur cluster + IscU scaffold protein  (cytosol)
   Genes: iscA [b2528] and iscU [b2529]

60. Iron-sulfur cluster damage (peroxide, spontaneous)
   2 [4Fe-4S] iron-sulfur cluster + Hydrogen peroxide + 2 H+ → 2 [3Fe-4S] damaged iron-sulfur cluster + 2 Iron (Fe3+) + 2 H2O  (cytosol)
   Genes: none (spontaneous)

61. Iron-sulfur cluster repair
   [3Fe-4S] damaged iron-sulfur cluster + Fe2+ → [4Fe-4S] iron-sulfur cluster  (cytosol)
   Genes: ytfE [b4209]

62. Iron-sulfur cluster damage (nitrous oxide, spontaneous)
   2 [4Fe-4S] iron-sulfur cluster + 2 H+ + 2 Nitric oxide → 2 [3Fe-4S] damaged iron-sulfur cluster + 2 Iron (Fe3+) + H2O + Nitrous oxide  (cytosol)
   Genes: none (spontaneous)

63. Fe(III) reduction
   FADH2 + 2 Iron (Fe3+) → FAD + 2 Fe2+ + 2 H+  (cytosol)
   Genes: fre [b3844]

64. Ferrochelatase, EC 4.99.1.1
   Fe2+ + Protoporphyrin → 2 H+ + Protoheme  (cytosol)
   Genes: hemH [b0475]

65. ISC [2Fe-2S] Synthesis
   FADH2 + 2 Fe2+ + 2 IscS with bound sulfur + IscU scaffold protein → FAD + 6 H+ + 2 IscS sulfur acceptor protein + IscU with bound [2Fe-2S] cluster  (cytosol)
   Genes: cyaY [b3807] and iscS [b2530] and iscU [b2529]

66. ISC [2Fe-2S] Transfer
   4 H+ + IscU with bound [2Fe-2S] cluster → [2Fe-2S] iron-sulfur cluster + IscU scaffold protein  (cytosol)
   Genes: iscA [b2528] and iscU [b2529]

67. SUF [2Fe-2S] Synthesis
   ATP + FADH2 + 2 Fe2+ + H2O + SufBCD scaffold complex + 2 SufSE with bound sulfur → ADP + FAD + 7 H+ + Phosphate + SufBCD with bound [2Fe-2S] cluster + 2 SufSE sulfur acceptor complex  (cytosol)
   Genes: cyaY [b3807] and sufB [b1683] and sufC [b1682] and sufD [b1681] and sufE [b1679] and sufS [b1680]

68. SUF [2Fe-2S] Synthesis II
   ATP + FADH2 + 2 Fe2+ + H2O + SufBCD with bound [2Fe-2S] cluster + 2 SufSE with bound sulfur → ADP + FAD + 7 H+ + Phosphate + SufBCD with two bound [2Fe-2S] clusters + 2 SufSE sulfur acceptor complex  (cytosol)
   Genes: cyaY [b3807] and sufB [b1683] and sufC [b1682] and sufD [b1681] and sufE [b1679] and sufS [b1680]

69. SUF [4Fe-4S] Reduction
   FADH2 + 2 H+ + SufBCD with two bound [2Fe-2S] clusters → FAD + SufBCD with bound [4Fe-4S] cluster  (cytosol)
   Genes: sufB [b1683] and sufC [b1682] and sufD [b1681]

70. SUF [4Fe-4S] Transfer
   4 H+ + SufBCD with bound [4Fe-4S] cluster → [4Fe-4S] iron-sulfur cluster + SufBCD scaffold complex  (cytosol)
   Genes: sufA [b1684] and sufB [b1683] and sufC [b1682] and sufD [b1681]

71. Lipoate synthase
   [4Fe-4S] iron-sulfur cluster + 2 S-Adenosyl-L-methionine + H+ + NAD+ + Octanoate (protein bound) → [2Fe-2S] iron-sulfur cluster + 2 5'-Deoxyadenosine + 2 Fe2+ + Lipoate (protein bound) + 2 L-Methionine + NADH  (cytosol)
   Genes: lipA [b0628]

72. 5'-deoxyadenosine nuclosidase
   5'-Deoxyadenosine + H2O → 5'-deoxyribose + Adenine  (cytosol)
   Genes: mtn [b0159]

73. Sirohydrochlorin ferrochelatase, EC 4.99.1.4
   Fe2+ + Sirohydrochlorin → 3 H+ + Siroheme  (cytosol)
   Genes: cysG [b3368]

74. SUF [2Fe-2S] regeneration
   [2Fe-1S] desulfurated iron-sulfur cluster + ATP + H2O + SufBCD scaffold complex + SufSE with bound sulfur → ADP + 5 H+ + Phosphate + SufBCD with bound [2Fe-2S] cluster + SufSE sulfur acceptor complex  (cytosol)
   Genes: sufB [b1683] and sufC [b1682] and sufD [b1681] and sufE [b1679] and sufS [b1680]

75. SUF [2Fe-2S] Transfer
   4 H+ + SufBCD with bound [2Fe-2S] cluster → [2Fe-2S] iron-sulfur cluster + SufBCD scaffold complex  (cytosol)
   Genes: sufA [b1684] and sufB [b1683] and sufC [b1682] and sufD [b1681]

76. SUF Cysteine desulfuration
   L-Cysteine + SufSE sulfur acceptor complex → L-Alanine + SufSE with bound sulfur  (cytosol)
   Genes: sufE [b1679] and sufS [b1680]

77. MoaD sulfuration (nadh, assumed)
   IscS with bound sulfur + MoaD Protein with bound AMP + NADH → AMP + IscS sulfur acceptor protein + MoaD Protein with thiocarboxylate + NAD+  (cytosol)
   Genes: iscS [b2530] and moaD [b0784]

78. Molybdopterin synthase
   Cyclic pyranopterin monophosphate + Copper + 2 MoaD Protein with thiocarboxylate → 5 H+ + 2 MoaD Protein with carboxylate + Molybdopterin  (cytosol)
   Genes: moaD [b0784] and moaE [b0785]

79. Molybdopterin synthase sulfurylase
   ATP + H+ + MoaD Protein with carboxylate → MoaD Protein with bound AMP + Diphosphate  (cytosol)
   Genes: moeB [b0826]

80. Molybdopterin adenylyltransferase, EC 2.7.7.75
   ATP + H+ + Molybdopterin → Adenylated molybdopterin + Diphosphate  (cytosol)
   Genes: mog [b0009]

81. Bis-molybdenum cofactor synthase
   Molybdenum cofactor + Adenylated molybdopterin → AMP + Bis-molybdenum cofactor + Copper  (cytosol)
   Genes: moeA [b0827]

82. Bis-molybdopterin guanine dinucleotide synthase (single GDP)
   Bis-molybdenum cofactor + GTP + H+ → Bis-molybdopterin mono-guanine dinucleotide + Diphosphate  (cytosol)
   Genes: mobA [b3857] or (mobA [b3857] and mobB [b3856])

83. Bis-molybdopterin guanine dinucleotide synthase
   Bis-molybdopterin mono-guanine dinucleotide + GTP + H+ → Bis-molybdopterin guanine dinucleotide + Diphosphate  (cytosol)
   Genes: mobA [b3857] or (mobA [b3857] and mobB [b3856])

84. Tungsten bispterin cofactor synthase
   Adenylated molybdopterin + Tungsten binding cofactor → AMP + Tungsten bispterin cofactor + Copper  (cytosol)
   Genes: moeA [b0827]

85. Tungsten bispterin guanine dinucleotide synthase (single GDP)
   Tungsten bispterin cofactor + GTP + H+ → Tungsten bispterin cofactor mono-guanine dinucleotide + Diphosphate  (cytosol)
   Genes: mobA [b3857] or (mobA [b3857] and mobB [b3856])

86. Tungsten bispterin guanine dinucleotide synthase
   Tungsten bispterin cofactor mono-guanine dinucleotide + GTP + H+ → Tungsten bispterin cofactor guanine dinucleotide + Diphosphate  (cytosol)
   Genes: mobA [b3857] or (mobA [b3857] and mobB [b3856])

87. Molybdenum cofactor synthase
   2 H+ + Molybdate + Adenylated molybdopterin → AMP + Copper + H2O + Molybdenum cofactor  (cytosol)
   Genes: moeA [b0827]

88. Molybdopterin cytidine dinucleotide synthase
   CTP + H+ + Molybdenum cofactor → Molybdopterin cytosine dinucleotide + Diphosphate  (cytosol)
   Genes: mocA [b2877]

89. Molybdopterin guanine dinucleotide synthase
   GTP + H+ + Molybdenum cofactor → Molybdopterin guanine dinucleotide + Diphosphate  (cytosol)
   Genes: mobA [b3857] or (mobA [b3857] and mobB [b3856])

90. Tungsten pterin cofactor synthase
   2 H+ + Adenylated molybdopterin + Tungstate → AMP + Copper + H2O + Tungsten binding cofactor  (cytosol)
   Genes: moeA [b0827]

91. Gamma-glutamylcysteine synthetase, EC 6.3.2.2
   ATP + L-Cysteine + L-Glutamate → ADP + Gamma-L-Glutamyl-L-cysteine + H+ + Phosphate  (cytosol)
   Genes: gshA [b2688]

92. Glutathione synthetase, EC 6.3.2.3
   ATP + Gamma-L-Glutamyl-L-cysteine + Glycine → ADP + Reduced glutathione + H+ + Phosphate  (cytosol)
   Genes: gshB [b2947]

93. Formaldehyde glutathione ligase (spontaneous), EC 4.4.1.22
   Formaldehyde + Reduced glutathione ⇌ Hydroxymethylglutathione  (cytosol)
   Genes: none (spontaneous)

94. Formaldehyde dehydrogenase, EC 1.1.1.284
   Hydroxymethylglutathione + NAD+ ⇌ S-Formylglutathione + H+ + NADH  (cytosol)
   Genes: frmA [b0356]

95. S-Formylglutathione hydralase, EC 3.1.2.12
   S-Formylglutathione + H2O → Formate + Reduced glutathione + H+  (cytosol)
   Genes: yeiG [b2154] or frmB [b0355]

96. Glutathione oxidoreductase, EC 1.8.1.7
   Oxidized glutathione + H+ + NADPH ⇌ 2 Reduced glutathione + NADP+  (cytosol)
   Genes: gor [b3500]

97. Glutamyl-tRNA synthetase, EC 6.1.1.17, 6.1.1.24
   ATP + L-Glutamate + TRNA (Glu) → AMP + L-Glutamyl-tRNA(Glu) + Diphosphate  (cytosol)
   Genes: gltX [b2400]

98. Glutamyl-tRNA reductase, EC 1.2.1.70
   L-Glutamyl-tRNA(Glu) + H+ + NADPH → L-Glutamate 1-semialdehyde + NADP+ + TRNA (Glu)  (cytosol)
   Genes: hemA [b1210]

99. Glutamate-1-semialdehyde aminotransferase, EC 5.4.3.8
   L-Glutamate 1-semialdehyde ⇌ 5-Amino-4-oxopentanoate  (cytosol)
   Genes: hemL [b0154]

100. Porphobilinogen synthase, EC 4.2.1.24
   2 5-Amino-4-oxopentanoate → 2 H2O + H+ + Porphobilinogen  (cytosol)
   Genes: hemB [b0369]

101. Hydroxymethylbilane synthase, EC 2.5.1.61, 4.3.1.8
   H2O + 4 Porphobilinogen → Hydroxymethylbilane + 4 Ammonium  (cytosol)
   Genes: hemC [b3805]

102. Uroporphyrinogen-III synthase, EC 4.2.1.75
   Hydroxymethylbilane → H2O + Uroporphyrinogen III  (cytosol)
   Genes: hemD [b3804]

103. Uroporphyrinogen methyltransferase, EC 2.1.1.107
   2 S-Adenosyl-L-methionine + Uroporphyrinogen III → 2 S-Adenosyl-L-homocysteine + Dihydrosirohydrochlorin + H+  (cytosol)
   Genes: hemX [b3803] or cysG [b3368]

104. Sirohydrochlorin dehydrogenase (NAD), EC 1.3.1.76
   Dihydrosirohydrochlorin + NAD+ → H+ + NADH + Sirohydrochlorin  (cytosol)
   Genes: cysG [b3368]

Subsystem: Cofactor and Prosthetic Group Biosynthesis